One subsystem of Path2Models BMID000000142530, a genome-scale metabolic model of Lactobacillus rhamnosus (strain ATCC 53103 / GG): 13 reactions and 21 genes.
The model assigns no subsystems; reactions are grouped by the KEGG pathway of their KEGG reaction, so a group may be only a fragment of its pathway. Arrows are two-way because the pipeline did not curate directions.

1. D-Ribulose-5-phosphate 3-epimerase, EC 5.1.3.1
   D-xylulose 5-phosphate(2-) <-> D-ribulose 5-phosphate(2-)  (intracellular)
   Genes: LRHM_1601 or MetaCyc_GCGS_1645_MONOMER

2. 3-dehydro-L-gulonate-6-phosphate carboxy-lyase, EC 4.1.1.85
   H(+) + 3-dehydro-L-gulonate 6-phosphate <-> L-xylulose 5-phosphate(2-) + CO(2)  (intracellular)
   Genes: LRHM_2620 or MetaCyc_GCGS_2690_MONOMER

3. L-ribulose-5-phosphate 3-epimerase, EC 5.-.-.-, 5.1.3.1, 5.1.3.22
   L-xylulose 5-phosphate(2-) <-> L-ribulose 5-phosphate(2-)  (intracellular)
   Genes: LRHM_2618 or MetaCyc_GCGS_2688_MONOMER

4. L-ribulose-5-phosphate 4-epimerase, EC 5.1.3.4
   D-xylulose 5-phosphate(2-) <-> L-ribulose 5-phosphate(2-)  (intracellular)
   Genes: LRHM_2616 or MetaCyc_GCGS_2686_MONOMER

5. beta-D-glucuronoside glucuronosohydrolase, EC 3.2.1.31
   acceptor beta-D-glucuronoside + H2O <-> D-glucopyranuronate + a primary alcohol  (intracellular)
   Genes: LRHM_0050

6. D-glucuronate aldose-ketose-isomerase, EC 5.3.1.12
   D-glucopyranuronate <-> D-fructuronate  (intracellular)
   Genes: LRHM_0054 or LRHM_0055

7. D-Mannonate:NAD+ 5-oxidoreductase, EC 1.1.1.57
   H(+) + NADH(2-) + D-fructuronate <-> D-mannonate + NAD(+)  (intracellular)
   Genes: LRHM_0057

8. D-mannonate hydro-lyase, EC 4.2.1.8
   H2O + 2-dehydro-3-deoxy-D-gluconate <-> D-mannonate  (intracellular)
   Genes: LRHM_0056 or MetaCyc_GCGS_56_MONOMER

9. ATP:D-xylulose 5-phosphotransferase, EC 2.7.1.17
   H(+) + D-xylulose 5-phosphate(2-) + ADP <-> ATP + D-Xylulose  (intracellular)
   Genes: LRHM_2636

10. UTP:alpha-D-glucose-1-phosphate uridylyltransferase, EC 2.7.7.9
   H(+) + diphosphate(3-) + UDP-D-glucose(2-) <-> H(+) + UTP (3-) + alpha-D-glucose 1-phosphate(2-)  (intracellular)
   Genes: LRHM_1014 or MetaCyc_GCGS_1055_MONOMER

11. D-Galacturonate aldose-ketose-isomerase, EC 5.3.1.12
   D-Tagaturonate <-> alpha-D-galacturonate  (intracellular)
   Genes: LRHM_0054 or LRHM_0055

12. ATP:L-xylulose 1-phosphotransferase, EC 2.7.1.5
   ATP + L-Xylulose <-> ADP + L-Xylulose 1-phosphate  (intracellular)
   Genes: LRHM_2578 or LRHM_2583

13. L-xylulose 1-phosphate glycolaldehyde-lyase (glycerone-phosphate-forming), EC 4.1.2.19
   H(+) + glycolaldehyde + glycerone phosphate <-> L-Xylulose 1-phosphate  (intracellular)
   Genes: LRHM_1907 or LRHM_2580

Genes: LRHM_1601, MetaCyc_GCGS_1645_MONOMER, LRHM_2620, MetaCyc_GCGS_2690_MONOMER, LRHM_0050, LRHM_2616, MetaCyc_GCGS_2686_MONOMER, LRHM_2618, MetaCyc_GCGS_2688_MONOMER, LRHM_2636, LRHM_1014, MetaCyc_GCGS_1055_MONOMER, LRHM_0054, LRHM_0055, LRHM_0057, LRHM_0056, MetaCyc_GCGS_56_MONOMER, LRHM_2578, LRHM_2583, LRHM_1907, LRHM_2580

Subsystem: Pentose and glucuronate interconversions